Vitamin B6 metabolism in Cellvibrio japonicus (strain Ueda107)
Subsystem of Path2Models BMID000000140293, a genome-scale metabolic model of Cellvibrio japonicus (strain Ueda107). It holds 21 reactions and 13 genes.
The model assigns no subsystems; reactions are grouped by the KEGG pathway of their KEGG reaction, so a group may be only a fragment of its pathway. Arrows are two-way because the pipeline did not curate directions.

- H2O + pyridoxamine 5'-phosphate(1-) + dioxygen <-> NH4(+) + pyridoxal 5'-phosphate + hydrogen peroxide in the intracellular. Pyridoxamine-5'-phosphate:oxygen oxidoreductase (deaminating) (EC 1.4.3.5), encoded by CJA_1341 or MetaCyc_GHIT_1336_MONOMER.
- H2O + dioxygen + pyridoxaminium(1+) <-> NH4(+) + hydrogen peroxide + pyridoxal in the intracellular. Pyridoxamine:oxygen oxidoreductase (deaminating) (EC 1.4.3.5), encoded by CJA_1341.
- H(+) + 2-(acetamidomethylidene)succinate(2-) + 2 H2O <-> CO(2) + NH4(+) + 4-oxobutanoate + acetate in the intracellular. 2-(Acetamidomethylene)succinate amidohydrolase (deaminating, decarboxylating) (EC 3.5.1.29), no gene assigned.
- H(+) + 5-hydroxy-6-methylpyridine-3,4-dicarboxylate <-> CO(2) + 5-hydroxy-6-methylpyridine-3-carboxylate in the intracellular. 3-Hydroxy-2-methylpyridine-4,5-dicarboxylate 4-carboxy-lyase (EC 4.1.1.51), no gene assigned.
- 5-hydroxy-6-methylpyridine-3-carboxylate + dioxygen + NADPH <-> 2-(acetamidomethylidene)succinate(2-) + NADP(+) in the intracellular. 3-hydroxy-2-methylpyridine-5-carboxylate,NADPH:oxygen oxidoreductase (decyclizing) (EC 1.14.12.4), no gene assigned.
- H(+) + pyridoxal + NADPH <-> pyridoxine + NADP(+) in the intracellular. Pyridoxine:NADP+ 4-oxidoreductase (EC 1.1.1.65), encoded by CJA_1341.
- dioxygen + pyridoxine <-> hydrogen peroxide + pyridoxal in the intracellular. Pyridoxine:oxygen oxidoreductase (deaminating) (EC 1.1.3.12, 1.4.3.5), encoded by CJA_1341.
- H(+) + NADH(2-) + 4-pyridoxolactone <-> pyridoxal + NAD(+) in the intracellular. Pyridoxal:NAD+ 4-oxidoreductase (EC 1.1.1.107), encoded by MetaCyc_GHIT_116_MONOMER.
- 2 H(+) + NADH(2-) + (2S)-2-amino-3-oxo-4-(phosphonatooxy)butanoate <-> 4-(phosphonooxy)-L-threonine + NAD(+) in the intracellular. NAD-dependent threonine 4-phosphate dehydrogenase (EC 1.1.1.262), encoded by CJA_0860 or MetaCyc_GHIT_860_MONOMER.
- H(+) + NADH(2-) + (R)-3-hydroxy-2-oxo-4-(phosphonatoooxy)butanoate <-> 4-O-phosphonato-D-erythronate(3-) + NAD(+) in the intracellular. 4-phospho-D-erythronate:NAD+ 2-oxidoreductase (EC 1.1.1.290), encoded by CJA_2376 or MetaCyc_GHIT_2367_MONOMER.
- H2O + D-erythrose 4-phosphate(2-) + NAD(+) <-> 2 H(+) + NADH(2-) + 4-O-phosphonato-D-erythronate(3-) in the intracellular. D-erythrose 4-phosphate:NAD+ oxidoreductase (EC 1.2.1.72), encoded by MetaCyc_GHIT_1348_MONOMER.
- H2O + 4-(phosphonooxy)-L-threonine <-> 4-hydroxy-L-threonine + phosphate in the intracellular. O-Phospho-4-hydroxy-L-threonine phospho-lyase (adding water) (EC 4.2.3.1), encoded by CJA_1440.
- 2-oxoglutarate + 4-(phosphonooxy)-L-threonine <-> (R)-3-hydroxy-2-oxo-4-(phosphonatoooxy)butanoate + L-glutamate in the intracellular. O-Phospho-4-hydroxy-L-threonine:2-oxoglutarate aminotransferase (EC 2.6.1.52), encoded by CJA_1071 or MetaCyc_GHIT_1070_MONOMER.
- pyruvate + pyridoxaminium(1+) <-> pyridoxal + L-alanine zwitterion in the intracellular. Pyridoxamine:pyruvate aminotransferase (EC 2.6.1.30), no gene assigned.
- H(+) + pyridoxal 5'-phosphate + ADP <-> ATP + pyridoxal in the intracellular. ATP:pyridoxal 5'-phosphotransferase (EC 2.7.1.35), no gene assigned.
- H(+) + pyridoxine 5'-phosphate(2-) + ADP <-> ATP + pyridoxine in the intracellular. ATP:pyridoxine 5'-phosphotransferase (EC 2.7.1.-, 2.7.1.35), no gene assigned.
- 2 H(+) + (2S)-2-amino-3-oxo-4-(phosphonatooxy)butanoate <-> 3-ammonio-2-oxopropyl phosphate(1-) + CO(2) in the intracellular. R07406 (EC 1.1.1.262), no gene assigned.
- H(+) + 2 H2O + pyridoxine 5'-phosphate(2-) + phosphate <-> 3-ammonio-2-oxopropyl phosphate(1-) + 1-deoxy-D-xylulose 5-phosphate(2-) in the intracellular. pyridoxine 5'-phosphate synthase (EC 2.6.99.2), encoded by CJA_1791 or MetaCyc_GHIT_1784_MONOMER.
- dioxygen + pyridoxine 5'-phosphate(2-) <-> pyridoxal 5'-phosphate + hydrogen peroxide in the intracellular. Pyridoxine 5-phosphate:oxygen oxidoreductase (EC 1.4.3.5), encoded by CJA_1341 or MetaCyc_GHIT_1336_MONOMER.
- H(+) + 4-pyridoxate <-> 4-pyridoxolactone + H2O in the intracellular. 4-Pyridoxolactone lactonohydrolase (EC 3.1.1.27), no gene assigned.
- H(+) + pyridoxamine 5'-phosphate(1-) + ADP <-> ATP + pyridoxaminium(1+) in the intracellular. ATP:pyridoxal 5'-phosphotransferase (EC 2.7.1.35), no gene assigned.

Genes: CJA_1341, MetaCyc_GHIT_1336_MONOMER, CJA_1440, CJA_0860, MetaCyc_GHIT_860_MONOMER, CJA_1071, MetaCyc_GHIT_1070_MONOMER, CJA_2376, MetaCyc_GHIT_2367_MONOMER, CJA_1791, MetaCyc_GHIT_1784_MONOMER, MetaCyc_GHIT_1348_MONOMER, MetaCyc_GHIT_116_MONOMER